Carbon fixation pathways in prokaryotes - Streptococcus pneumoniae OXC141 (serotype 3)
KEGG pathway snx00720
Organism: Streptococcus pneumoniae OXC141 (serotype 3) (Prokaryotes > Bacteria > Bacilli > Streptococcus)
Derived from the reference map by orthology, which does not show that the pathway is active here.
Class: Metabolism > Energy metabolism

Carbon fixation is an important pathway for autotrophs living in various environments. Plants and cyanobacteria fix CO2 as organic compounds using solar energy mainly by the reductive pentose phosphate cycle (also called Calvin cycle, Calvin-Benson cycle, or Calvin-Benson-Bassham cycle). There are, at least, five additional carbon fixation pathways known to exist in autotrophic bacteria and archaea, which differ in reducing compounds, energy source, and oxygen sensitivity of enzymes. (i) The reductive citric acid cycle (Arnon-Buchanan cycle) is found in microaerophiles and anaerobes, such as green sulfur bacteria. In one complete turn of this cycle, four molecules of CO2 are fixed by the enzymes that are sensitive to oxygen, resulting in the production of one molecule of oxaloacetate, which is itself an intermediate of the cycle. (ii) The reductive acetyl-CoA pathway (Wood-Ljungdahl pathway) is found in strictly anaerobic bacteria and archaea (Proteobacteria, Planctomycetes, Spirochaetes, and Euryarchaeota), some of which are methane-forming. A bifunctional enzyme, carbon monoxide dehydrogenase/acetyl-CoA synthase, catalyzes the reactions from CO2 to CO and from CO2 to a methyl group, and then to generate acetyl-CoA. (iii) The 3-hydroxypropionate bicycle is found in some green non-sulphur bacteria of the family Chloroflexaceae. In one complete turn of this bicycle, three molecules of bicarbonate are converted into one molecule of pyruvate. In addition, this bicycle provides the secondary benefit of useful intermediates for biosynthesis: acetyl-CoA, glyoxylate, and succinyl-CoA. (iv) The hydroxypropionate-hydroxybutyrate cycle is found in aerobic Crenarchaeota, Acidianus, Metallosphaera, and Sulfolobales. Some of the intermediates and the carboxylation reactions are the same as in the 3-hydroxypropionate bicycle. One complete turn of this cycle generates two molecules of acetyl-CoA, one of which is reutilized in the the cycle and the other is removed for cell material biosynthesis. (v) The dicarboxylate-hydroxybutyrate cycle was named after its intermediates: succinate (a kind of dicarboxylate) and hydroxybutyrate. This cycle has been found only in Ignicoccus hospitals, a strictly anaerobic hyperthermophilic archaea. Recent genome study suggests that this cycle may exist in Desulfurococcales (to which Ignicoccus belongs) and Thermoproteales (a taxon close to the origin of archaea). The first half of the cycle, from acetyl-CoA to succinate-CoA, corresponds to the reductive citric acid cycle and the latter half of the cycle, from succinate-CoA to two molecules of acetyl-CoA, corresponds to the hydroxypropionate-hydroxybutyrate cycle.

## Phosphate acetyltransferase-acetate kinase pathway, acetyl-CoA => acetate (module M00579, complete in this genome)
1. Acetyl-CoA <=> Acetyl phosphate. Acetyl-CoA + Orthophosphate <=> CoA + Acetyl phosphate (R00230, EC 2.3.1.8). Catalysed by phosphate acetyltransferase: pta (SPNOXC10090).
2. Acetyl phosphate <=> Acetate. ATP + Acetate <=> ADP + Acetyl phosphate (R00315, EC 2.7.2.1). Catalysed by acetate kinase: ackA (SPNOXC18000).

## Further reactions
- Acetyl-CoA => Malonyl-CoA. ATP + Acetyl-CoA + HCO3- <=> ADP + Orthophosphate + Malonyl-CoA (R00742, EC 6.4.1.2). Catalysed by acetyl-CoA carboxylase, biotin carboxylase subunit: accC (SPNOXC04120); acetyl-CoA carboxylase carboxyl transferase subunit alpha: accA (SPNOXC04140); acetyl-CoA carboxylase carboxyl transferase subunit beta: accD (SPNOXC04130); acetyl-CoA carboxylase biotin carboxyl carrier protein: fabE (SPNOXC04100).
- Phosphoenolpyruvate => Oxaloacetate. Orthophosphate + Oxaloacetate <=> H2O + Phosphoenolpyruvate + CO2 (R00345, EC 4.1.1.31). Catalysed by phosphoenolpyruvate carboxylase: ppc (SPNOXC09790).
- Formate + Tetrahydrofolate => 10-Formyltetrahydrofolate. Tetrahydrofolate + Formate + ATP <=> ADP + Orthophosphate + 10-Formyltetrahydrofolate (R00943, EC 6.3.4.3). Catalysed by formate--tetrahydrofolate ligase: fhs1 (SPNOXC10990).
- 10-Formyltetrahydrofolate => 5,10-Methenyltetrahydrofolate. 5,10-Methenyltetrahydrofolate + H2O <=> 10-Formyltetrahydrofolate + H+ (R01655, EC 3.5.4.9). Catalysed by methylenetetrahydrofolate dehydrogenase (NADP+) / methenyltetrahydrofolate cyclohydrolase: folD (SPNOXC07410).
- 5,10-Methenyltetrahydrofolate => 5,10-Methylenetetrahydrofolate. 5,10-Methylenetetrahydrofolate + NADP+ <=> 5,10-Methenyltetrahydrofolate + NADPH (R01220, EC 1.5.1.5). Catalysed by methylenetetrahydrofolate dehydrogenase (NADP+) / methenyltetrahydrofolate cyclohydrolase: folD.
- 5,10-Methylenetetrahydrofolate => 5-Methyltetrahydrofolate. 5-Methyltetrahydrofolate + NAD+ <=> 5,10-Methylenetetrahydrofolate + NADH + H+ (R07168, EC 1.5.1.54). Catalysed by methylenetetrahydrofolate reductase (NADH): metF (SPNOXC05380).

## Compounds on the reference map, across all species
CO2; Pyruvate; Acetyl-CoA; 2-Oxoglutarate; Acetate; Oxaloacetate; Succinate; Glyoxylate; Formate; Phosphoenolpyruvate; Malonyl-CoA; Succinyl-CoA; Propanoyl-CoA; Tetrahydrofolate; Fumarate; 5,10-Methylenetetrahydrofolate; (S)-Malate; Citrate; 3-Oxopropanoate; Acetyl phosphate; Succinate semialdehyde; 10-Formyltetrahydrofolate; CO; HCO3-; Isocitrate; Acetoacetyl-CoA; cis-Aconitate; 5-Methyltetrahydrofolate; 5,10-Methenyltetrahydrofolate; (3S)-Citryl-CoA; (S)-Methylmalonyl-CoA; Crotonoyl-CoA; Propenoyl-CoA; 4-Hydroxybutanoic acid; (3S)-Citramalyl-CoA; 3-Hydroxypropanoate; (S)-3-Hydroxybutanoyl-CoA; (R)-Methylmalonyl-CoA; L-Malyl-CoA; 3-Hydroxypropionyl-CoA; L-erythro-3-Methylmalyl-CoA; 2-Methylfumaryl-CoA; 4-Hydroxybutyryl-CoA; 3-Methylfumaryl-CoA

## Modules complete in this genome
- Phosphate acetyltransferase-acetate kinase pathway, acetyl-CoA => acetate (M00579)

## Related pathways
- Carbon fixation by Calvin cycle
